Ecoli_WT_Glc_fromJson (lasillje/MSC-Thermo): Glyoxylate Metabolism
Organism: an organism or community that the file does not name
4 reactions.
The model file names no subsystems; reactions are grouped by the subsystem or pathway that their identifiers have in BiGG, VMH, KEGG or MetaCyc, so a group may be only a fragment of its pathway.

1. Glyoxalate carboligase, EC 4.1.1.47
   2 Glyoxylate + H2O <-> 2-Hydroxy-3-oxopropanoate + co2tot  (cytosol)

2. Glycerate kinase, EC 2.7.1.31
   ATP C10H12N5O13P3 + (R)-Glycerate <-> 3-Phospho-D-glycerate + ADP C10H12N5O10P2 + H+  (cytosol)

3. Glycolate dehydrogenase (NAD), EC 1.1.1.26, 1.1.1.29, 1.1.1.79
   Glyoxylate + Nicotinamide adenine dinucleotide - reduced + H+ <-> Glycolate C2H3O3 + Nicotinamide adenine dinucleotide  (cytosol)

4. Glycolate dehydrogenase (NADP), EC 1.1.1.79
   Glyoxylate + Nicotinamide adenine dinucleotide phosphate - reduced + H+ <-> Glycolate C2H3O3 + Nicotinamide adenine dinucleotide phosphate  (cytosol)